EMBL GEMs Lactobacillus acidophilus NCFM: Nucleotide Metabolism
Organism: Lactobacillus acidophilus NCFM
4 reactions and 4 genes.
The model file names no subsystems; reactions are grouped by the subsystem or pathway that their identifiers have in BiGG, VMH, KEGG or MetaCyc, so a group may be only a fragment of its pathway.

reaction | equation | compartment | EC | gene rule | PMID
Adenylate kinase (Inorganic triphosphate) | AMP + Inorganic triphosphate ⇌ ADP + Diphosphate | cytosol | 2.7.4.3 | YP_193235.1 | -
CMP deaminase | CMP + H+ + H2O → Ammonium + UMP | cytosol | 3.5.4.12 | YP_193136.1 | -
CTP synthase  NH3 | ATP + Ammonium + UTP → ADP + CTP + 2 H+ + Phosphate | cytosol | 6.3.4.2 | YP_193159.1 | -
5-Methylcytosine aminohydrolase | H+ + H2O + 5-Methylcytosine ⇌ Ammonium + Thymine | cytosol | 3.5.4.1 | YP_193297.1 | -

Genes: YP_193235.1, YP_193136.1, YP_193159.1, YP_193297.1